# Cardiolipin Biosynthesis CL(15:0/16:0/17:0/i-24:0) (PW280879)

Organism: Mus musculus
Category: Metabolic
Propagated by homology from PW206396

## Summary
Cardiolipin (CL) is an important component of the inner mitochondrial membrane where it constitutes about 20% of the total lipid composition. It is essential for the optimal function of numerous enzymes that are involved in mitochondrial energy metabolism (Wikipedia). Cardiolipin biosynthesis occurs mainly in the mitochondria, but there also exists an alternative synthesis route for CDP-diacylglycerol that takes place in the endoplasmic reticulum. This second route may supplement this pathway. All membrane-localized enzymes are coloured dark green in the image. First, dihydroxyacetone phosphate (or glycerone phosphate) from glycolysis is used by the cytosolic enzyme glycerol-3-phosphate dehydrogenase [NAD(+)] to synthesize sn-glycerol 3-phosphate. Second, the mitochondrial outer membrane enzyme glycerol-3-phosphate acyltransferase esterifies an acyl-group to the sn-1 position of sn-glycerol 3-phosphate to form 1-acyl-sn-glycerol 3-phosphate (lysophosphatidic acid or LPA). Third, the enzyme 1-acyl-sn-glycerol-3-phosphate acyltransferase converts LPA into phosphatidic acid (PA or 1,2-diacyl-sn-glycerol 3-phosphate) by esterifying an acyl-group to the sn-2 position of the glycerol backbone. PA is then transferred to the inner mitochondrial membrane to continue cardiolipin synthesis. Fourth, magnesium-dependent phosphatidate cytidylyltransferase catalyzes the conversion of PA into CDP-diacylglycerol. Fifth, CDP-diacylglycerol--glycerol-3-phosphate 3-phosphatidyltransferase synthesizes phosphatidylglycerophosphate (PGP). Sixth, phosphatidylglycerophosphatase and protein-tyrosine phosphatase dephosphorylates PGP to form phosphatidylglycerol (PG). Last, cardiolipin synthase catalyzes the synthesis of cardiolipin by transferring a phosphatidyl group from a second CDP-diacylglycerol to PG. It requires a divalent metal cation cofactor.